Organism: Megamonas funiformis YIT 11815
Category: Metabolite Pathway / Metabolic
Propagated by homology from SMP0001047

## Description
Phospholipids are membrane components in E. coli. The major phospholipids of E. coli are phosphatidylethanolamine, phosphatidylglycerol, and cardiolipin. All phospholipids contain sn-glycerol-3-phosphate esterified with fatty acids at the sn-1 and sn-2 positions. The reaction starts from a glycerone phosphate (dihydroxyacetone phosphate) produced in glycolysis. The glycerone phosphate is transformed into an sn-glycerol 3-phosphate (glycerol 3 phosphate) by NADPH-driven glycerol-3-phosphate dehydrogenase. sn-Glycerol 3-phosphate is transformed to a 1-acyl-sn-glycerol 3-phosphate (lysophosphatidic acid). This can be achieved by an sn-glycerol-3-phosphate acyltransferase that interacts either with a long-chain acyl-CoA or with an acyl-[acp]. The 1-acyl-sn-glycerol 3-phosphate is transformed into a 1,2-diacyl-sn-glycerol 3-phosphate (phosphatidic acid) through a 1-acylglycerol-3-phosphate O-acyltransferase. This compound is then converted into a CPD-diacylglycerol through a CTP phosphatidate cytididyltransferase. CPD-diacylglycerol can be transformed either into an L-1-phosphatidylserine or an L-1-phosphatidylglycerol-phosphate through a phosphatidylserine synthase or a phosphatidylglycerophosphate synthase, respectively. The L-1-phosphatidylserine transforms into L-1-phosphatidylethanolamine through a phosphatidylserine decarboxylase. On the other hand, L-1-phosphatidylglycerol-phosphate gets transformed into an L-1-phosphatidyl-glycerol through a phosphatidylglycerophosphatase. These 2 products combine to produce a cardiolipin and an ethanolamine. The L-1 phosphatidyl-glycerol can also interact with cardiolipin synthase resulting in a glycerol and a cardiolipin.

## Metabolites
acyl-[acp] ; a holo-[acyl-carrier protein]; Carbon dioxide; CDP-DG(14:0/14:0); CDP-DG(14:0/16:0); CL(14:0/16:0/14:0/14:0); Coenzyme A; Cytidine monophosphate; Cytidine triphosphate; Dihydroxyacetone phosphate; Ethanolamine; Glycerol; Glycerol 3-phosphate; Hydrogen Ion; L-Serine; LysoPA(14:0/0:0); NADP; NADPH; PA(14:0/16:0); PE(14:0/16:0); PG(14:0/14:0); PG(14:0/16:0); PGP(14:0/14:0); Phosphate; PS(14:0/16:0); Pyrophosphate; Tetradecanoyl-CoA ; Water

Pathway: Phospholipid Biosynthesis CL(14:0/16:0/14:0/14:0) (SMP0579737)